# De Novo Triacylglycerol Biosynthesis TG(14:1(9Z)/22:6(4Z,7Z,10Z,13Z,16Z,19Z)/18:1(9Z)) (SMP0021163, PW022038)

Organism: Homo sapiens
Category: Metabolic

## Summary
A triglyceride (TG, triacylglycerol, TAG, or triacylglyceride) is an ester derived from glycerol and three fatty acids. Triglycerides are the main constituents of body fat in humans and other animals, as well as vegetable fat. They are also present in the blood to enable the bidirectional transference of adipose fat and blood glucose from the liver, and are a major component of human skin oils. (Wikipedia) De novo biosynthesis of triglycerides is also known as the phosphatidic acid pathway, and it is mainly associated with the liver and adipose tissue. All membrane-localized enzymes are coloured dark green in the image. First, dihydroxyacetone phosphate (or glycerone phosphate) from glycolysis is used by the cytosolic enzyme glycerol-3-phosphate dehydrogenase [NAD(+)] to synthesize sn-glycerol 3-phosphate. Second, the mitochondrial outer membrane enzyme glycerol-3-phosphate acyltransferase esterifies an acyl-group to the sn-1 position of sn-glycerol 3-phosphate to form 1-acyl-sn-glycerol 3-phosphate (lysophosphatidic acid or LPA). The next three steps are localized to the endoplasmic reticulum membrane. The enzyme 1-acyl-sn-glycerol-3-phosphate acyltransferase converts LPA into phosphatidic acid (1,2-diacyl-sn-glycerol 3-phosphate) by esterifying an acyl-group to the sn-2 position of the glycerol backbone. Next, magnesium-dependent phosphatidate phosphatase catalyzes the conversion of phosphatidic acid into diacylglycerol. Last, the enzyme diacylglycerol O-acyltransferase synthesizes triacylglycerol from diacylglycerol and a fatty acyl-CoA.

## Reactions and transport
1. NADH + Dihydroxyacetone phosphate + Hydrogen Ion => NAD + Glycerol 3-phosphate; enzyme: Glycerol-3-phosphate dehydrogenase [NAD(+)], cytoplasmic (GPD1)
2. Myristoleoyl-CoA + Glycerol 3-phosphate => Coenzyme A + LPA(14:1(9Z)/0:0); enzyme: Glycerol-3-phosphate acyltransferase 1, mitochondrial (GPAM)
3. Docosahexaenoyl-CoA + LPA(14:1(9Z)/0:0) => Coenzyme A + PA(14:1(9Z)/22:6(4Z,7Z,10Z,13Z,16Z,19Z)); enzyme: 1-acyl-sn-glycerol-3-phosphate acyltransferase alpha (AGPAT1)
4. Water + PA(14:1(9Z)/22:6(4Z,7Z,10Z,13Z,16Z,19Z)) => DG(14:1(9Z)/22:6(4Z,7Z,10Z,13Z,16Z,19Z)/0:0) + Phosphate; enzyme: Phosphatidate phosphatase LPIN1 (LPIN1)
5. DG(14:1(9Z)/22:6(4Z,7Z,10Z,13Z,16Z,19Z)/0:0) + Oleoyl-CoA => Coenzyme A + TG(14:1(9Z)/22:6(4Z,7Z,10Z,13Z,16Z,19Z)/18:1(9Z)); enzyme: Diacylglycerol O-acyltransferase 1 (DGAT1)

## Linked pathways
Glycolysis via Dihydroxyacetone phosphate

## Proteins
Glycerol-3-phosphate acyltransferase 1, mitochondrial (GPAM, Q9HCL2); Glycerol-3-phosphate dehydrogenase [NAD(+)], cytoplasmic (GPD1, P21695); 1-acyl-sn-glycerol-3-phosphate acyltransferase alpha (AGPAT1, Q99943); Diacylglycerol O-acyltransferase 1 (DGAT1, O75907); Phosphatidate phosphatase LPIN1 (LPIN1, Q14693)

## Metabolites
Coenzyme A; DG(14:1(9Z)/22:6(4Z,7Z,10Z,13Z,16Z,19Z)/0:0); Dihydroxyacetone phosphate; Docosahexaenoyl-CoA; Glycerol 3-phosphate; Hydrogen Ion; LPA(14:1(9Z)/0:0); Myristoleoyl-CoA; NAD; NADH; Oleoyl-CoA; PA(14:1(9Z)/22:6(4Z,7Z,10Z,13Z,16Z,19Z)); Phosphate; TG(14:1(9Z)/22:6(4Z,7Z,10Z,13Z,16Z,19Z)/18:1(9Z)); Water

## References
PMID 18238778, PMID 21873652, PMID 16214399, PMID 8944226, PMID 24549054, PMID 7772607, PMID 14702039, PMID 17974005